model_carveme (pg42876/Project_DraftModels): Sterol Biosynthesis
Organism: an organism or community that the file does not name
4 reactions and 2 genes.
The model file names no subsystems; reactions are grouped by the subsystem or pathway that their identifiers have in BiGG, VMH, KEGG or MetaCyc, so a group may be only a fragment of its pathway.

1. Hydroxymethylglutaryl CoA reductase, EC 1.1.1.34
   Coenzyme A + R Mevalonate + 2 Nicotinamide adenine dinucleotide phosphate <=> 2 H+ + Hydroxymethylglutaryl CoA + 2 Nicotinamide adenine dinucleotide phosphate - reduced  (cytosol)
   Genes: tr_K2R4E1_K2R4E1_METFP

2. Mevalonate kinase  atp, EC 2.7.1.36
   ATP + R Mevalonate => R 5 Phosphomevalonate + ADP + H+  (cytosol)
   Genes: tr_K2QD27_K2QD27_METFP

3. Phosphomevalonate kinase, EC 2.7.4.2
   R 5 Phosphomevalonate + ATP => R 5 Diphosphomevalonate + ADP  (cytosol)

4. Diphosphomevalonate decarboxylase, EC 4.1.1.33
   R 5 Diphosphomevalonate + ATP => ADP + CO2 + Isopentenyl diphosphate + Phosphate  (cytosol)